One subsystem of GCA_000742135.1 (dienerlab/2026_strain_course), a genome-scale metabolic model of an organism or community that the file does not name: 88 reactions and 13 genes.

reaction | equation | compartment | EC | gene rule | PMID
Dodecanoyl-[acyl-carrier protein]:malonyl-CoA C-acyltransferase(decarboxylating, oxoacyl- and enoyl-reducing) | H+ + NADH + (2E)-Dodecenoyl-[acp] → NAD + Dodecanoyl-ACP | cytosol | 2.3.1.85, 2.3.1.86 | KN046818_1_1598 or KN046818_1_1806 or KN046818_1_2155 or KN046818_1_2691 | -
dodecanoyl-[acyl-carrier-protein]:malonyl-[acyl-carrier-protein] C-acyltransferase (decarboxylating) | H+ + Dodecanoyl-ACP + Malonyl-acyl-carrierprotein- → CO2 + 3-oxotetradecanoyl-acp + ACP | cytosol | 2.3.1.179, 2.3.1.41 | KN046818_1_1558 or KN046818_1_1562 or KN046818_1_1598 or KN046818_1_2155 or KN046818_1_2198 or KN046818_1_2691 or KN046818_1_3887 or KN046818_1_4165 | -
(3R)-3-Hydroxytetradecanoyl-[acyl-carrier-protein]:NADP+ oxidoreductase | NADP + HMA ⇌ H+ + NADPH + 3-oxotetradecanoyl-acp | cytosol | 2.3.1.85, 2.3.1.86 | KN046818_1_1560 or KN046818_1_1598 or KN046818_1_2153 or KN046818_1_2155 or KN046818_1_2691 | -
(3R)-3-Hydroxybutanoyl-[acyl-carrier-protein] hydro-lyase | (R)-3-Hydroxybutanoyl-[acyl-carrier protein] → H2O + But-2-enoyl-[acyl-carrier protein] | cytosol | 4.2.1.59 | KN046818_1_1457 or KN046818_1_650 | -
Butyryl-[acyl-carrier protein]:malonyl-CoA C-acyltransferase(decarboxylating, oxoacyl- and enoyl-reducing) | H+ + NADH + But-2-enoyl-[acyl-carrier protein] → NAD + Butyryl-ACP | cytosol | 2.3.1.85, 2.3.1.86 | KN046818_1_1598 or KN046818_1_1806 or KN046818_1_2155 or KN046818_1_2691 | -
butyryl-[acyl-carrier protein]:malonyl-[acyl-carrier-protein] C-acyltransferase (decarboxylating) | H+ + Butyryl-ACP + Malonyl-acyl-carrierprotein- → CO2 + 3-Oxohexanoyl-[acp] + ACP | cytosol | 2.3.1.179, 2.3.1.41 | KN046818_1_1558 or KN046818_1_1562 or KN046818_1_1598 or KN046818_1_2155 or KN046818_1_2198 or KN046818_1_2691 or KN046818_1_3887 or KN046818_1_4165 | -
(3R)-3-Hydroxyhexanoyl-[acyl-carrier-protein]:NADP+ oxidoreductase | NADP + D-3-Hydroxyhexanoyl-[acp] ⇌ H+ + NADPH + 3-Oxohexanoyl-[acp] | cytosol | 2.3.1.85, 2.3.1.86 | KN046818_1_1560 or KN046818_1_1598 or KN046818_1_2153 or KN046818_1_2155 or KN046818_1_2691 | -
Butyryl-[acyl-carrier protein]:malonyl-CoA C-acyltransferase(decarboxylating, oxoacyl- and enoyl-reducing and thioester-hydrolysing) | H+ + NADPH + But-2-enoyl-[acyl-carrier protein] → NADP + Butyryl-ACP | cytosol | 1.3.1.10, 1.3.1.104, 1.3.1.39 | KN046818_1_1806 | -
3-hydroxyacyl-[acyl-carrier-protein] dehydratase (n-C4:0) | (R)-3-Hydroxyacyl-[acyl-carrier protein] ⇌ H2O + But-2-enoyl-[acyl-carrier protein] | cytosol | 4.2.1.59 | KN046818_1_1457 or KN046818_1_650 | -
(3R)-3-Hydroxybutanoyl-[acyl-carrier-protein] hydro-lyase | D-3-Hydroxyhexanoyl-[acp] ⇌ H2O + (2E)-Hexenoyl-[acp] | cytosol | 2.3.1.85, 2.3.1.86 | KN046818_1_1457 or KN046818_1_1598 or KN046818_1_2155 or KN046818_1_2691 or KN046818_1_650 | -
Hexanoyl-[acyl-carrier protein]:malonyl-CoA C-acyltransferase(decarboxylating, oxoacyl- and enoyl-reducing) | H+ + NADH + (2E)-Hexenoyl-[acp] → NAD + Hexanoyl-ACP | cytosol | 2.3.1.85, 2.3.1.86 | KN046818_1_1598 or KN046818_1_1806 or KN046818_1_2155 or KN046818_1_2691 | -
hexanoyl-[acyl-carrier protein]:malonyl-[acyl-carrier-protein] C-acyltransferase (decarboxylating) | H+ + Hexanoyl-ACP + Malonyl-acyl-carrierprotein- → CO2 + 3-oxooctanoyl-acp + ACP | cytosol | 2.3.1.179, 2.3.1.41 | KN046818_1_1558 or KN046818_1_1562 or KN046818_1_1598 or KN046818_1_2155 or KN046818_1_2198 or KN046818_1_2691 or KN046818_1_3887 or KN046818_1_4165 | -
(3R)-3-Hydroxyoctanoyl-[acyl-carrier-protein]:NADP+ oxidoreductase | NADP + (R)-3-Hydroxyoctanoyl-[acyl-carrier protein] ⇌ H+ + NADPH + 3-oxooctanoyl-acp | cytosol | 2.3.1.85, 2.3.1.86 | KN046818_1_1560 or KN046818_1_1598 or KN046818_1_2153 or KN046818_1_2155 or KN046818_1_2691 | -
Hexanoyl-[acyl-carrier protein]:oxoacyl- and enoyl-reducing and thioester-hydrolysing) | H+ + NADPH + (2E)-Hexenoyl-[acp] → NADP + Hexanoyl-ACP | cytosol | 2.3.1.85, 2.3.1.86 | KN046818_1_1598 or KN046818_1_1806 or KN046818_1_2155 or KN046818_1_2691 | -
(3R)-3-Hydroxypalmitoyl-[acyl-carrier-protein] hydro-lyase | R-3-hydroxypalmitoyl-acyl-carrierprotein- ⇌ H2O + (2E)-Hexadecenoyl-[acp] | cytosol | 2.3.1.85, 2.3.1.86 | KN046818_1_1457 or KN046818_1_1598 or KN046818_1_2155 or KN046818_1_2691 or KN046818_1_650 | -
Hexadecanoyl-[acyl-carrier protein]:malonyl-CoA C-acyltransferase(decarboxylating, oxoacyl- and enoyl-reducing) | H+ + NADH + (2E)-Hexadecenoyl-[acp] → NAD + hexadecanoyl-acp | cytosol | 2.3.1.85, 2.3.1.86 | KN046818_1_1598 or KN046818_1_1806 or KN046818_1_2155 or KN046818_1_2691 | -
Hexadecanoyl-[acyl-carrier protein:malonyl-CoA C-acyltransferase(decarboxylating, oxoacyl- and enoyl-reducing and thioester-hydrolysing) | H+ + NADPH + (2E)-Hexadecenoyl-[acp] → NADP + hexadecanoyl-acp | cytosol | 2.3.1.85, 2.3.1.86 | KN046818_1_1598 or KN046818_1_1806 or KN046818_1_2155 or KN046818_1_2691 | -
trans hexadecenoyl-[acp] reductase | H+ + NADH + (2E)-Hexadecenoyl-[acp] → NAD + Palmitoyl-ACP | cytosol | 1.3.1.9 | KN046818_1_1806 | -
3-oxoacyl-[acyl-carrier-protein] synthase (n-C18:0) | H+ + Malonyl-acyl-carrierprotein- + Palmitoyl-ACP → CO2 + ACP + 3-Oxooctadecanoyl-[acyl-carrier protein] | cytosol | 2.3.1.179, 2.3.1.41 | KN046818_1_1562 or KN046818_1_2198 or KN046818_1_3887 or KN046818_1_4165 | -
3-oxoacyl-[acyl-carrier-protein] reductase (n-C18:0) | H+ + NADPH + 3-Oxooctadecanoyl-[acyl-carrier protein] ⇌ NADP + R-3-Hydroxyoctadecanoyl-acyl-carrierprotein- | cytosol | 1.1.1.100 | KN046818_1_1560 or KN046818_1_2153 | -
3-hydroxyacyl-[acyl-carrier-protein] dehydratase (n-C18:0) | R-3-Hydroxyoctadecanoyl-acyl-carrierprotein- → H2O + trans-octadec-2-enoyl-[acyl-carrier protein] | cytosol | 4.2.1.59 | KN046818_1_1457 or KN046818_1_650 | -
trans hexadecenoyl-[acp] reductase (NADPH, B-specific) | H+ + NADPH + (2E)-Hexadecenoyl-[acp] ⇌ NADP + Palmitoyl-ACP | cytosol | 1.3.1.10, 1.3.1.104, 1.3.1.39 | KN046818_1_1806 | -
(3R)-3-Hydroxybutanoyl-[acyl-carrier-protein] hydro-lyase | (R)-3-Hydroxyoctanoyl-[acyl-carrier protein] → H2O + (2E)-Octenoyl-[acp] | cytosol | 2.3.1.85, 2.3.1.86 | KN046818_1_1457 or KN046818_1_1598 or KN046818_1_2155 or KN046818_1_2691 or KN046818_1_650 | -
Octanoyl-[acyl-carrier protein]:malonyl-CoA C-acyltransferase(decarboxylating, oxoacyl- and enoyl-reducing) | H+ + NADH + (2E)-Octenoyl-[acp] → NAD + Octanoyl-ACP | cytosol | 2.3.1.85, 2.3.1.86 | KN046818_1_1598 or KN046818_1_1806 or KN046818_1_2155 or KN046818_1_2691 | -
Octanoyl-[acyl-carrier protein]:malonyl-[acyl-carrier-protein] C-acyltransferase (decarboxylating) | H+ + Octanoyl-ACP + Malonyl-acyl-carrierprotein- → CO2 + 3-oxodecanoyl-acp + ACP | cytosol | 2.3.1.179, 2.3.1.41 | KN046818_1_1558 or KN046818_1_1562 or KN046818_1_1598 or KN046818_1_2155 or KN046818_1_2198 or KN046818_1_2691 or KN046818_1_3887 or KN046818_1_4165 | -
(3R)-3-Hydroxydecanoyl-[acyl-carrier-protein]:NADP+ oxidoreductase | H+ + NADPH + 3-oxodecanoyl-acp → NADP + (R)-3-Hydroxydecanoyl-[acyl-carrier protein] | cytosol | 2.3.1.85, 2.3.1.86 | KN046818_1_1560 or KN046818_1_1598 or KN046818_1_2153 or KN046818_1_2155 or KN046818_1_2691 | -
(3R)-3-Hydroxybutanoyl-[acyl-carrier-protein] hydro-lyase | (R)-3-Hydroxydecanoyl-[acyl-carrier protein] ⇌ H2O + (2E)-Decenoyl-[acp] | cytosol | 2.3.1.85, 2.3.1.86 | KN046818_1_1457 or KN046818_1_1598 or KN046818_1_2155 or KN046818_1_2691 or KN046818_1_650 | -
Decanoyl-[acyl-carrier protein]:malonyl-CoA C-acyltransferase(decarboxylating, oxoacyl- and enoyl-reducing) | H+ + NADH + (2E)-Decenoyl-[acp] → NAD + Decanoyl-ACP | cytosol | 2.3.1.85, 2.3.1.86 | KN046818_1_1598 or KN046818_1_1806 or KN046818_1_2155 or KN046818_1_2691 | -
Decanoyl-[acyl-carrier protein]:malonyl-[acyl-carrier-protein] C-acyltransferase (decarboxylating) | H+ + Decanoyl-ACP + Malonyl-acyl-carrierprotein- → CO2 + 3-oxododecanoyl-acp + ACP | cytosol | 2.3.1.179, 2.3.1.41 | KN046818_1_1558 or KN046818_1_1562 or KN046818_1_1598 or KN046818_1_2155 or KN046818_1_2198 or KN046818_1_2691 or KN046818_1_3887 or KN046818_1_4165 | -
(3R)-3-Hydroxydodecanoyl-[acyl-carrier-protein]:NADP+ oxidoreductase | NADP + D-3-Hydroxydodecanoyl-[acp] ⇌ H+ + NADPH + 3-oxododecanoyl-acp | cytosol | 2.3.1.85, 2.3.1.86 | KN046818_1_1560 or KN046818_1_1598 or KN046818_1_2153 or KN046818_1_2155 or KN046818_1_2691 | -
Decanoyl-[acyl-carrier protein]:malonyl-CoA C-acyltransferase(decarboxylating, oxoacyl- and enoyl-reducing and thioester-hydrolysing) | H+ + NADPH + (2E)-Decenoyl-[acp] → NADP + Decanoyl-ACP | cytosol | 2.3.1.85, 2.3.1.86 | KN046818_1_1598 or KN046818_1_1806 or KN046818_1_2155 or KN046818_1_2691 | -
Octanoyl-[acyl-carrier protein]:malonyl-CoA C-acyltransferase(decarboxylating, oxoacyl- and enoyl-reducing and thioester-hydrolysing) | H+ + NADPH + (2E)-Octenoyl-[acp] → NADP + Octanoyl-ACP | cytosol | 2.3.1.85, 2.3.1.86 | KN046818_1_1598 or KN046818_1_1806 or KN046818_1_2155 or KN046818_1_2691 | -
(3R)-3-Hydroxypalmitoyl-[acyl-carrier-protein] hydro-lyase | HMA ⇌ H2O + (2E)-Tetradecenoyl-[acp] | cytosol | 2.3.1.85, 2.3.1.86 | KN046818_1_1457 or KN046818_1_1598 or KN046818_1_2155 or KN046818_1_2691 or KN046818_1_650 | -
Tetradecanoyl-[acyl-carrier protein]:malonyl-CoA C-acyltransferase(decarboxylating, oxoacyl- and enoyl-reducing) | H+ + NADH + (2E)-Tetradecenoyl-[acp] → NAD + Myristoyl-ACP | cytosol | 2.3.1.85, 2.3.1.86 | KN046818_1_1598 or KN046818_1_1806 or KN046818_1_2155 or KN046818_1_2691 | -
Tetradecanoyl-[acyl-carrier protein]:malonyl-[acyl-carrier-protein] C-acyltransferase (decarboxylating) | H+ + Myristoyl-ACP + Malonyl-acyl-carrierprotein- → CO2 + 3-oxohexadecanoyl-acp + ACP | cytosol | 2.3.1.179, 2.3.1.41 | KN046818_1_1558 or KN046818_1_1562 or KN046818_1_1598 or KN046818_1_2155 or KN046818_1_2198 or KN046818_1_2691 or KN046818_1_3887 or KN046818_1_4165 | -
(3R)-3-Hydroxypalmitoyl-[acyl-carrier-protein]:NADP+ oxidoreductase | NADP + R-3-hydroxypalmitoyl-acyl-carrierprotein- ⇌ H+ + NADPH + 3-oxohexadecanoyl-acp | cytosol | 2.3.1.85, 2.3.1.86 | KN046818_1_1560 or KN046818_1_1598 or KN046818_1_2153 or KN046818_1_2155 or KN046818_1_2691 | -
Tetradecanoyl-[acyl-carrier protein]:malonyl-CoA C-acyltransferase(decarboxylating, oxoacyl- and enoyl-reducing and thioester-hydrolysing) | H+ + NADPH + (2E)-Tetradecenoyl-[acp] → NADP + Myristoyl-ACP | cytosol | 2.3.1.85, 2.3.1.86 | KN046818_1_1598 or KN046818_1_1806 or KN046818_1_2155 or KN046818_1_2691 | -
(3R)-3-Hydroxybutanoyl-[acyl-carrier protein]:NADP+ oxidoreductase | NADP + (R)-3-Hydroxybutanoyl-[acyl-carrier protein] ⇌ H+ + NADPH + Acetoacetyl-ACP | cytosol | 2.3.1.85, 2.3.1.86 | KN046818_1_1560 or KN046818_1_1598 or KN046818_1_2153 or KN046818_1_2155 or KN046818_1_2691 | -
Acyl-[acyl-carrier-protein]:malonyl-[acyl-carrier-protein] C-acyltransferase (decarboxylating) | H+ + Malonyl-acyl-carrierprotein- + Acetyl-ACP → CO2 + Acetoacetyl-ACP + ACP | cytosol | 2.3.1.179, 2.3.1.41 | KN046818_1_1558 or KN046818_1_1562 or KN046818_1_1598 or KN046818_1_2155 or KN046818_1_2198 or KN046818_1_2691 or KN046818_1_3887 or KN046818_1_4165 | -
Dodecanoyl-[acyl-carrier protein]: malonyl-CoA C-acyltransferase(decarboxylating, oxoacyl- and enoyl-reducing and thioester-hydrolysing) | H+ + NADPH + (2E)-Dodecenoyl-[acp] → NADP + Dodecanoyl-ACP | cytosol | 2.3.1.85, 2.3.1.86 | KN046818_1_1598 or KN046818_1_1806 or KN046818_1_2155 or KN046818_1_2691 | -
4-methyl-3-oxo-hexanoyl-ACP:NADP+ oxidoreductase | H+ + NADPH + 4-methyl-3-oxo-hexanoyl-ACP ⇌ NADP + 4-methyl-3-hydroxy-hexanoyl-ACP | cytosol | 1.1.1.100 | KN046818_1_1560 or KN046818_1_2153 | -
6-methyl-3-oxo-octanoyl-ACP:NADP+ oxidoreductase | H+ + NADPH + 6-methyl-3-oxo-octanoyl-ACP ⇌ NADP + 6-methyl-3-hydroxy-octanoyl-ACP | cytosol | 1.1.1.100 | KN046818_1_1560 or KN046818_1_2153 | -
8-methyl-3-oxo-decanoyl-ACP:NADP+ oxidoreductase | H+ + NADPH + 8-methyl-3-oxo-decanoyl-ACP ⇌ NADP + 8-methyl-3-hydroxy-decanoyl-ACP | cytosol | 1.1.1.100 | KN046818_1_1560 or KN046818_1_2153 | -
10-methyl-3-oxo-dodecanoyl-ACP:NADP+ oxidoreductase | H+ + NADPH + 10-methyl-3-oxo-dodecanoyl-ACP ⇌ NADP + 10-methyl-3-hydroxy-dodecanoyl-ACP | cytosol | 1.1.1.100 | KN046818_1_1560 or KN046818_1_2153 | -
12-methyl-3-oxo-tetra-decanoyl-ACP:NADP+ oxidoreductase | H+ + NADPH + 12-methyl-3-oxo-tetra-decanoyl-ACP ⇌ NADP + 12-methyl-3-hydroxy-tetra-decanoyl-ACP | cytosol | 1.1.1.100 | KN046818_1_1560 or KN046818_1_2153 | -
14-methyl-3-oxo-hexa-decanoyl-ACP:NADP+ oxidoreductase | H+ + NADPH + 14-methyl-3-oxo-hexa-decanoyl-ACP ⇌ NADP + 14-methyl-3-hydroxy-hexa-decanoyl-ACP | cytosol | 1.1.1.100 | KN046818_1_1560 or KN046818_1_2153 | -
5-methyl-3-oxo-hexanoyl-ACP:NADP+ oxidoreductase | H+ + NADPH + 5-methyl-3-oxo-hexanoyl-ACP ⇌ NADP + 5-methyl-3-hydroxy-hexanoyl-ACP | cytosol | 1.1.1.100 | KN046818_1_1560 or KN046818_1_2153 | -
7-methyl-3-oxo-octanoyl-ACP:NADP+ oxidoreductase | H+ + NADPH + 7-methyl-3-oxo-octanoyl-ACP ⇌ NADP + 7-methyl-3-hydroxy-octanoyl-ACP | cytosol | 1.1.1.100 | KN046818_1_1560 or KN046818_1_2153 | -
9-methyl-3-oxo-decanoyl-ACP:NADP+ oxidoreductase | H+ + NADPH + 9-methyl-3-oxo-decanoyl-ACP ⇌ NADP + 9-methyl-3-hydroxy-decanoyl-ACP | cytosol | 1.1.1.100 | KN046818_1_1560 or KN046818_1_2153 | -
11-methyl-3-oxo-dodecanoyl-ACP:NADP+ oxidoreductase | H+ + NADPH + 11-methyl-3-oxo-dodecanoyl-ACP ⇌ NADP + 11-methyl-3-hydroxy-dodecanoyl-ACP | cytosol | 1.1.1.100 | KN046818_1_1560 or KN046818_1_2153 | -
13-methyl-3-oxo-tetra-decanoyl-ACP:NADP+ oxidoreductase | H+ + NADPH + 13-methyl-3-oxo-tetra-decanoyl-ACP ⇌ NADP + 13-methyl-3-hydroxy-tetra-decanoyl-ACP | cytosol | 1.1.1.100 | KN046818_1_1560 or KN046818_1_2153 | -
15-methyl-3-oxo-hexa-decanoyl-ACP:NADP+ oxidoreductase | H+ + NADPH + 15-methyl-3-oxo-hexa-decanoyl-ACP ⇌ NADP + 15-methyl-3-hydroxy-hexa-decanoyl-ACP | cytosol | 1.1.1.100 | KN046818_1_1560 or KN046818_1_2153 | -
4-methyl-3-oxo-pentanoyl-ACP:NADP+ oxidoreductase | H+ + NADPH + 4-methyl-3-oxo-pentanoyl-ACP ⇌ NADP + 4-methyl-3-hydroxy-pentanoyl-ACP | cytosol | 1.1.1.100 | KN046818_1_1560 or KN046818_1_2153 | -
6-methyl-3-oxo-heptanoyl-ACP:NADP+ oxidoreductase | H+ + NADPH + 6-methyl-3-oxo-heptanoyl-ACP ⇌ NADP + 6-methyl-3-hydroxy-heptanoyl-ACP | cytosol | 1.1.1.100 | KN046818_1_1560 or KN046818_1_2153 | -
8-methyl-3-oxo-nonanoyl-ACP:NADP+ oxidoreductase | H+ + NADPH + 8-methyl-3-oxo-nonanoyl-ACP ⇌ NADP + 8-methyl-3-hydroxy-nonanoyl-ACP | cytosol | 1.1.1.100 | KN046818_1_1560 or KN046818_1_2153 | -
10-methyl-3-oxo-undecanoyl-ACP:NADP+ oxidoreductase | H+ + NADPH + 10-methyl-3-oxo-undecanoyl-ACP ⇌ NADP + 10-methyl-3-hydroxy-undecanoyl-ACP | cytosol | 1.1.1.100 | KN046818_1_1560 or KN046818_1_2153 | -
12-methyl-3-oxo-tridecanoyl-ACP:NADP+ oxidoreductase | H+ + NADPH + 12-methyl-3-oxo-tridecanoyl-ACP ⇌ NADP + 12-methyl-3-hydroxy-tridecanoyl-ACP | cytosol | 1.1.1.100 | KN046818_1_1560 or KN046818_1_2153 | -
14-methyl-3-oxo-pentadecanoyl-ACP:NADP+ oxidoreductase | H+ + NADPH + 14-methyl-3-oxo-pentadecanoyl-ACP ⇌ NADP + 14-methyl-3-hydroxy-pentadecanoyl-ACP | cytosol | 1.1.1.100 | KN046818_1_1560 or KN046818_1_2153 | -
3-Hydroxyoctodecanoyl-ACP:NADP+ oxidoreductase | H+ + NADPH + 3-Oxooctodecanoyl-ACP ⇌ NADP + 3-Hydroxyoctodecanoyl-ACP | cytosol | 1.1.1.100 | KN046818_1_1560 or KN046818_1_2153 | -
acyl-[acyl-carrier-protein]:NAD+ oxidoreductase | H+ + NADH + trans-2,3-Dehydroacyl-[acyl-carrier protein] → NAD + Acyl-[acyl-carrier protein] | cytosol | 1.3.1.9 | KN046818_1_1806 | -
Acyl-[acyl-carrier protein]:NADP+ oxidoreductase (A-specific) | H+ + NADPH + trans-2,3-Dehydroacyl-[acyl-carrier protein] → NADP + Acyl-[acyl-carrier protein] | cytosol | 1.3.1.10, 1.3.1.104, 1.3.1.39 | KN046818_1_1806 | -
(3R)-3-Hydroxypalmitoyl-[acyl-carrier protein] hydro-lyase | R-3-hydroxypalmitoyl-acyl-carrierprotein- ⇌ H2O + 2-Hexadecenoyl-[acyl-carrier protein] | cytosol | 4.2.1.59 | KN046818_1_1457 or KN046818_1_650 | -
rxn07579 | H+ + NADH + (2E)-Octadecenoyl-[acp] → NAD + Stearoyl-[acyl-carrier protein] | cytosol | 1.3.1.9 | KN046818_1_1806 | -
3-oxoacyl-[acyl-carrier-protein] synthase (n-C12:1) | H+ + Malonyl-acyl-carrierprotein- + cis-dec-3-enoyl-[acyl-carrier protein] → CO2 + ACP + 3-oxo-cis-dodec-5-enoyl-[acyl-carrier protein] | cytosol | 2.3.1.179, 2.3.1.41 | KN046818_1_1562 or KN046818_1_2198 or KN046818_1_3887 or KN046818_1_4165 | -
3-oxoacyl-[acyl-carrier-protein] reductase (n-C12:1) | H+ + NADPH + 3-oxo-cis-dodec-5-enoyl-[acyl-carrier protein] ⇌ NADP + (R)-3-hydroxy-cis-dodec-5-enoyl-[acyl-carrier protein] | cytosol | 1.1.1.100 | KN046818_1_1560 or KN046818_1_2153 | -
3-hydroxyacyl-[acyl-carrier-protein] dehydratase (n-C12:1) | (R)-3-hydroxy-cis-dodec-5-enoyl-[acyl-carrier protein] → H2O + trans-3-cis-5-dodecenoyl-[acyl-carrier protein] | cytosol | 4.2.1.59 | KN046818_1_1457 or KN046818_1_650 | -
enoyl-[acyl-carrier-protein] reductase (NADH) (n-C12:1) | H+ + NADH + trans-3-cis-5-dodecenoyl-[acyl-carrier protein] ⇌ NAD + cis-dodec-5-enoyl-[acyl-carrier protein] | cytosol | 1.3.1.9 | KN046818_1_1806 | -
3-oxoacyl-[acyl-carrier-protein] synthase (n-C14:1) | H+ + Malonyl-acyl-carrierprotein- + cis-dodec-5-enoyl-[acyl-carrier protein] → CO2 + ACP + 3-oxo-cis-myristol-7-eoyl-[acyl-carrier protein] | cytosol | 2.3.1.179, 2.3.1.41 | KN046818_1_1562 or KN046818_1_2198 or KN046818_1_3887 or KN046818_1_4165 | -
3-oxoacyl-[acyl-carrier-protein] reductase (n-C14:1) | H+ + NADPH + 3-oxo-cis-myristol-7-eoyl-[acyl-carrier protein] ⇌ NADP + (R)-3-hydroxy-cis-myristol-7-eoyl-[acyl-carrier protein] | cytosol | 1.1.1.100 | KN046818_1_1560 or KN046818_1_2153 | -
3-hydroxyacyl-[acyl-carrier-protein] dehydratase (n-C14:1) | (R)-3-hydroxy-cis-myristol-7-eoyl-[acyl-carrier protein] → H2O + trans-3-cis-7-myristoleoyl-[acyl-carrier protein] | cytosol | 4.2.1.59 | KN046818_1_1457 or KN046818_1_650 | -
enoyl-[acyl-carrier-protein] reductase (NADH) (n-C14:1) | H+ + NADH + trans-3-cis-7-myristoleoyl-[acyl-carrier protein] ⇌ NAD + Tetradecenoyl-ACP | cytosol | 1.3.1.9 | KN046818_1_1806 | -
3-oxoacyl-[acyl-carrier-protein] synthase (n-C16:1) | H+ + Malonyl-acyl-carrierprotein- + Tetradecenoyl-ACP → CO2 + ACP + 3-oxo-cis-palm-9-eoyl-[acyl-carrier protein] | cytosol | 2.3.1.179, 2.3.1.41 | KN046818_1_1562 or KN046818_1_2198 or KN046818_1_3887 or KN046818_1_4165 | -
3-oxoacyl-[acyl-carrier-protein] reductase (n-C16:1) | H+ + NADPH + 3-oxo-cis-palm-9-eoyl-[acyl-carrier protein] ⇌ NADP + (R)-3-hydroxy-cis-palm-9-eoyl-[acyl-carrier protein] | cytosol | 1.1.1.100 | KN046818_1_1560 or KN046818_1_2153 | -
3-hydroxyacyl-[acyl-carrier-protein] dehydratase (n-C16:1) | (R)-3-hydroxy-cis-palm-9-eoyl-[acyl-carrier protein] → H2O + trans-3-cis-9-palmitoleoyl-[acyl-carrier protein] | cytosol | 4.2.1.59 | KN046818_1_1457 or KN046818_1_650 | -
enoyl-[acyl-carrier-protein] reductase (NADH) (n-C16:1) | H+ + NADH + trans-3-cis-9-palmitoleoyl-[acyl-carrier protein] ⇌ NAD + Hexadecenoyl-ACP | cytosol | 1.3.1.9 | KN046818_1_1806 | -
3-oxoacyl-[acyl-carrier-protein] synthase (n-C18:1) | H+ + Malonyl-acyl-carrierprotein- + Hexadecenoyl-ACP → CO2 + ACP + 3-oxo-cis-vacc-11-enoyl-[acyl-carrier protein] | cytosol | 2.3.1.179, 2.3.1.41 | KN046818_1_1562 or KN046818_1_2198 or KN046818_1_3887 or KN046818_1_4165 | -
3-oxoacyl-[acyl-carrier-protein] reductase (n-C18:1) | H+ + NADPH + 3-oxo-cis-vacc-11-enoyl-[acyl-carrier protein] ⇌ NADP + (R)-3-hydroxy-cis-vacc-11-enoyl-[acyl-carrier protein] | cytosol | 1.1.1.100 | KN046818_1_1560 or KN046818_1_2153 | -
3-hydroxyacyl-[acyl-carrier-protein] dehydratase (n-C18:1) | (R)-3-hydroxy-cis-vacc-11-enoyl-[acyl-carrier protein] → H2O + trans-3-cis-11-vacceoyl-[acyl-carrier protein] | cytosol | 4.2.1.59 | KN046818_1_1457 or KN046818_1_650 | -
enoyl-[acyl-carrier-protein] reductase (NADH) (n-C18:1) | H+ + NADH + trans-3-cis-11-vacceoyl-[acyl-carrier protein] ⇌ NAD + Octadecenoyl-ACP | cytosol | 1.3.1.9 | KN046818_1_1806 | -
enoyl-[acyl-carrier-protein] reductase (NADPH) (n-C18:1) | H+ + NADPH + trans-3-cis-11-vacceoyl-[acyl-carrier protein] ⇌ NADP + Octadecenoyl-ACP | cytosol | 1.3.1.10, 1.3.1.104, 1.3.1.39 | KN046818_1_1806 | -
enoyl-[acyl-carrier-protein] reductase (NADPH) (n-C16:1) | H+ + NADPH + trans-3-cis-9-palmitoleoyl-[acyl-carrier protein] ⇌ NADP + Hexadecenoyl-ACP | cytosol | 1.3.1.10, 1.3.1.104, 1.3.1.39 | KN046818_1_1806 | -
enoyl-[acyl-carrier-protein] reductase (NADPH) (n-C14:1) | H+ + NADPH + trans-3-cis-7-myristoleoyl-[acyl-carrier protein] ⇌ NADP + Tetradecenoyl-ACP | cytosol | 1.3.1.10, 1.3.1.104, 1.3.1.39 | KN046818_1_1806 | -
enoyl-[acyl-carrier-protein] reductase (NADPH) (n-C12:1) | H+ + NADPH + trans-3-cis-5-dodecenoyl-[acyl-carrier protein] ⇌ NADP + cis-dodec-5-enoyl-[acyl-carrier protein] | cytosol | 1.3.1.10, 1.3.1.104, 1.3.1.39 | KN046818_1_1806 | -
b-ketoacyl synthetase (Iso-C14:0) | 12 H+ + 8 NADPH + 4 Malonyl-acyl-carrierprotein- + Iso-C6:0 ACP → 4 H2O + 4 CO2 + 8 NADP + 4 ACP + Iso-C14:0 ACP | cytosol | 2.3.1.179, 2.3.1.41 | KN046818_1_1562 or KN046818_1_2198 or KN046818_1_3887 or KN046818_1_4165 | -
b-ketoacyl synthetase (Iso-C15:0) | 12 H+ + 8 NADPH + 4 Malonyl-acyl-carrierprotein- + Iso-C7:0 ACP → 4 H2O + 4 CO2 + 8 NADP + 4 ACP + iso-C15:0 ACP | cytosol | 2.3.1.179, 2.3.1.41 | KN046818_1_1562 or KN046818_1_2198 or KN046818_1_3887 or KN046818_1_4165 | -
b-ketoacyl synthetase (C15:0) | 15 H+ + 10 NADPH + 5 Malonyl-acyl-carrierprotein- + Fatty Acid (n-C5:0 ACP) → 5 H2O + 5 CO2 + 10 NADP + 5 ACP + pentadecanoyl-ACP (n-C15:0ACP) | cytosol | 2.3.1.179, 2.3.1.41 | KN046818_1_1562 or KN046818_1_2198 or KN046818_1_3887 or KN046818_1_4165 | -
b-ketoacyl synthetase (Iso-C16:0) | 15 H+ + 10 NADPH + 5 Malonyl-acyl-carrierprotein- + Iso-C6:0 ACP → 5 H2O + 5 CO2 + 10 NADP + 5 ACP + Iso-C16:0 ACP | cytosol | 2.3.1.179, 2.3.1.41 | KN046818_1_1562 or KN046818_1_2198 or KN046818_1_3887 or KN046818_1_4165 | -
b-ketoacyl synthetase (C17:0) | 18 H+ + 12 NADPH + 6 Malonyl-acyl-carrierprotein- + Fatty Acid (n-C5:0 ACP) → 6 H2O + 6 CO2 + 12 NADP + 6 ACP + heptadecanoyl-ACP (n-C17:0ACP) | cytosol | 2.3.1.179, 2.3.1.41 | KN046818_1_1562 or KN046818_1_2198 or KN046818_1_3887 or KN046818_1_4165 | -

Subsystem: fatty acid elongation -- saturated